filtered-Reactions.tbl (DriesClose/Validation-PaRMMoSaHN): L-histidine degradation I
Organism: an organism or community that the file does not name
3 reactions and 10 genes.

1. L-histidine ammonia-lyase (urocanate-forming) (rxn00867_c0), EC 4.3.1.3
   L-Histidine → NH3 + Urocanate  (cytosol)
   Genes: NOEMGP_00750 or NOEMGP_14320 or NOEMGP_14570 or NOEMGP_14590 or NOEMGP_16815

2. 4,5-Dihydro-4-oxo-5-imidazolepropanoate hydro-lyase (rxn02085_c0), EC 4.2.1.49
   H2O + Urocanate → H+ + 4-Imidazolone-5-propanoate  (cytosol)
   Genes: NOEMGP_09955 or NOEMGP_14360 or NOEMGP_16805

3. 4-imidazolone-5-propanoate amidohydrolase (rxn01642_c0), EC 3.5.2.7
   H+ + H2O + 4-Imidazolone-5-propanoate → N-Formimino-L-glutamate  (cytosol)
   Genes: NOEMGP_14355 or NOEMGP_16800

Genes: NOEMGP_00750, NOEMGP_14320, NOEMGP_14570, NOEMGP_14590, NOEMGP_16815, NOEMGP_14355, NOEMGP_16800, NOEMGP_09955, NOEMGP_14360, NOEMGP_16805